One subsystem of KBase model GCF_000014865.1, a genome-scale metabolic model of Magnetococcus marinus MC-1: 8 reactions and 7 genes.
The model file names no subsystems; reactions are grouped by the subsystem or pathway that their identifiers have in BiGG, VMH, KEGG or MetaCyc, so a group may be only a fragment of its pathway.

1. (R)-Glycerate:NAD+ oxidoreductase, EC 1.1.1.60
   NAD + Glycerate <-> NADH + H+ + Tartronate semialdehyde  (cytosol)
   Genes: MMC1_RS08575

2. (R)-Glycerate:NADP+ oxidoreductase, EC 1.1.1.60
   NADP + Glycerate <-> NADPH + H+ + Tartronate semialdehyde  (cytosol)
   Genes: MMC1_RS08575

3. (R)-3-Hydroxybutanoyl-CoA:NADP+ oxidoreductase, EC 1.1.1.36
   NADP + (R)-3-Hydroxybutanoyl-CoA <-> NADPH + H+ + Acetoacetyl-CoA  (cytosol)
   Genes: MMC1_RS05950

4. Formate:NAD+ oxidoreductase, EC 1.17.1.9, 1.2.1.2
   NAD + Formate -> NADH + CO2  (cytosol)
   Genes: MMC1_RS08310 and MMC1_RS08055

5. 2-Phosphoglycolate phosphohydrolase, EC 3.1.3.18
   H2O + 2-Phosphoglycolate -> Phosphate + Glycolate  (cytosol)
   Genes: MMC1_RS16355

6. Glycolate:oxygen 2-oxidoreductase, EC 1.1.3.15
   O2 + Glycolate -> H2O2 + Glyoxalate  (cytosol)
   Genes: MMC1_RS02495

7. aldehyde dehydrogenase (glyoxylate, NAD)
   H2O + NAD + Glyoxalate <-> NADH + 2 H+ + Oxalate  (cytosol)
   Genes: MMC1_RS04230

8. glycolaldehyde:NAD+ oxidoreductase, EC 1.2.1.21
   H2O + NAD + Glycolaldehyde -> NADH + 2 H+ + Glycolate  (cytosol)

Genes: MMC1_RS08575, MMC1_RS05950, MMC1_RS04230, MMC1_RS02495, MMC1_RS08310, MMC1_RS08055, MMC1_RS16355

Subsystem: Glyoxylate and dicarboxylate metabolism